Pantothenate and CoA biosynthesis in Limosilactobacillus fermentum
Subsystem of Lactobacillus fermentum strain VRI-003 (Tjmoutinho/Lactobacillus), a genome-scale metabolic model of Limosilactobacillus fermentum. It holds 11 reactions and 7 genes.
The model file names no subsystems; reactions are grouped by the subsystem or pathway that their identifiers have in BiGG, VMH, KEGG or MetaCyc, so a group may be only a fragment of its pathway.

1. ATP:pantothenate 4'-phosphotransferase (rxn12510_c), EC 2.7.1.33
   ATP + PAN <=> ADP + H+ + 4-phosphopantothenate  (cytosol)
   Genes: 1613_._132_._peg_._1839 or 1613_._132_._peg_._1839

2. (R)-4'-Phosphopantothenate:L-cysteine ligase (rxn09177_c), EC 6.3.2.5
   CTP + L-Cysteine + 4-phosphopantothenate => PPi + CMP + 2 H+ + (R)-4'-Phosphopantothenoyl-L-cysteine  (cytosol)
   Genes: 1613_._132_._peg_._1370

3. ATP:pantothenate 4'-phosphotransferase (rxn03047_c), EC 2.7.1.33
   ATP + N-Pantothenoylcysteine <=> ADP + H+ + (R)-4'-Phosphopantothenoyl-L-cysteine  (cytosol)
   Genes: 1613_._132_._peg_._1839

4. N-[(R)-4'-Phosphopantothenoyl]-L-cysteine carboxy-lyase (rxn02341_c), EC 4.1.1.36
   H+ + (R)-4'-Phosphopantothenoyl-L-cysteine => CO2 + Phosphopantetheine  (cytosol)
   Genes: 1613_._132_._peg_._1370 and 1613_._132_._peg_._1370

5. ATP:pantetheine-4'-phosphate adenylyltransferase (rxn02175_c), EC 2.7.7.3
   ATP + Phosphopantetheine <=> PPi + Dephospho-CoA  (cytosol)
   Genes: 1613_._132_._peg_._620

6. ATP:dephospho-CoA 3'-phosphotransferase (rxn00100_c), EC 2.7.1.24
   ATP + Dephospho-CoA => ADP + CoA + H+  (cytosol)
   Genes: 1613_._132_._peg_._1434

7. ATP:pantothenate 4'-phosphotransferase (rxn02128_c), EC 2.7.1.33, 2.7.1.34
   ATP + Pantetheine <=> ADP + H+ + Phosphopantetheine  (cytosol)
   Genes: 1613_._132_._peg_._1839

8. (R)-4'-Phosphopantothenate:L-cysteine ligase (rxn12512_c), EC 6.3.2.5, 6.3.2.51
   ATP + L-Cysteine + 4-phosphopantothenate => PPi + AMP + 2 H+ + (R)-4'-Phosphopantothenoyl-L-cysteine  (cytosol)
   Genes: 1613_._132_._peg_._1370

9. (R)-Pantoate:NADP+ 2-oxidoreductase (rxn01790_c), EC 1.1.1.169
   NADP + Pantoate <=> NADPH + H+ + 2-Dehydropantoate  (cytosol)
   Genes: (1613_._132_._peg_._363 or 1613_._132_._peg_._780) or (1613_._132_._peg_._363 or 1613_._132_._peg_._780)

10. 5,10-Methylenetetrahydrofolate:3-methyl-2-oxobutanoate hydroxymethyltransferase (rxn00912_c), EC 2.1.2.11
   H2O + 3-Methyl-2-oxobutanoate + 5-10-Methylenetetrahydrofolate <=> Tetrahydrofolate + 2-Dehydropantoate  (cytosol)
   Genes: 1613_._132_._peg_._130

11. CoA:apo-[acyl-carrier-protein] pantetheinephosphotransferase (rxn06023_c), EC 2.7.8.-, 2.7.8.7
   CoA + apo-ACP => Adenosine 3-5-bisphosphate + ACP  (cytosol)